Cardiolipin Biosynthesis CL(i-14:0/17:0/a-21:0/i-22:0) (PW239259)

Organism: Homo sapiens
Category: Metabolic

Description:
Cardiolipin (CL) is an important component of the inner mitochondrial membrane where it constitutes about 20% of the total lipid composition. It is essential for the optimal function of numerous enzymes that are involved in mitochondrial energy metabolism (Wikipedia). Cardiolipin biosynthesis occurs mainly in the mitochondria, but there also exists an alternative synthesis route for CDP-diacylglycerol that takes place in the endoplasmic reticulum. This second route may supplement this pathway. All membrane-localized enzymes are coloured dark green in the image. First, dihydroxyacetone phosphate (or glycerone phosphate) from glycolysis is used by the cytosolic enzyme glycerol-3-phosphate dehydrogenase [NAD(+)] to synthesize sn-glycerol 3-phosphate. Second, the mitochondrial outer membrane enzyme glycerol-3-phosphate acyltransferase esterifies an acyl-group to the sn-1 position of sn-glycerol 3-phosphate to form 1-acyl-sn-glycerol 3-phosphate (lysophosphatidic acid or LPA). Third, the enzyme 1-acyl-sn-glycerol-3-phosphate acyltransferase converts LPA into phosphatidic acid (PA or 1,2-diacyl-sn-glycerol 3-phosphate) by esterifying an acyl-group to the sn-2 position of the glycerol backbone. PA is then transferred to the inner mitochondrial membrane to continue cardiolipin synthesis. Fourth, magnesium-dependent phosphatidate cytidylyltransferase catalyzes the conversion of PA into CDP-diacylglycerol. Fifth, CDP-diacylglycerol--glycerol-3-phosphate 3-phosphatidyltransferase synthesizes phosphatidylglycerophosphate (PGP). Sixth, phosphatidylglycerophosphatase and protein-tyrosine phosphatase dephosphorylates PGP to form phosphatidylglycerol (PG). Last, cardiolipin synthase catalyzes the synthesis of cardiolipin by transferring a phosphatidyl group from a second CDP-diacylglycerol to PG. It requires a divalent metal cation cofactor.

Reactions among these elements:
1. Dihydroxyacetone phosphate + NADH => Glycerol 3-phosphate + NAD; enzyme: Glycerol-3-phosphate dehydrogenase [NAD(+)], cytoplasmic (GPD1)
2. Isotetradecanoyl-CoA + Glycerol 3-phosphate => Coenzyme A + LysoPA(i-14:0/0:0); enzyme: Glycerol-3-phosphate acyltransferase (GPAM)

Proteins:
Glycerol-3-phosphate dehydrogenase [NAD(+)], cytoplasmic (GPD1, P21695); 1-Acyl-sn-glycerol-3-phosphate acyltransferase epsilon (AGPAT5, Q9NUQ2); Phosphatidate cytidylyltransferase 2 (CDS2, O95674); CDP-diacylglycerol--glycerol-3-phosphate 3-phosphatidyltransferase, mitochondrial (PGS1, Q32NB8); Phosphatidylglycerophosphatase and protein-tyrosine phosphatase 1 (PTPMT1, Q8WUK0); Cardiolipin synthase (CRLS1, Q9UJA2); Glycerol-3-phosphate acyltransferase

Genes in the diagram:
GPAM

Metabolites:
CDP-DG(a-21:0/i-22:0); Coenzyme A; Cytidine monophosphate; Cytidine triphosphate; Dihydroxyacetone phosphate; Glycerol 3-phosphate; Heptadecanoyl-CoA; Hydrogen Ion; Isotetradecanoyl-CoA; LysoPA(i-14:0/0:0); NAD; NADH; PG(16:0/16:0); Phosphate; Pyrophosphate; Water

References:
PMID 16678169, PMID 21173190, PMID 22409430, PMID 16460752